A KEGG organism pathway
Organism: Clostridium botulinum A2 (Prokaryotes > Bacteria > Clostridia > Clostridium)
Derived from the reference map by orthology, which does not show that the pathway is active here.

Reaction sequence 1:
1) L-Serine <=> O-Acetyl-L-serine. L-Serine + Acetyl-CoA <=> O-Acetyl-L-serine + CoA (R00586, EC 2.3.1.30). Catalysed by serine O-acetyltransferase: cysE (CLM_0256).
2) O-Acetyl-L-serine + Hydrogen sulfide => L-Cysteine. O-Acetyl-L-serine + Hydrogen sulfide <=> L-Cysteine + Acetate (R00897, EC 2.5.1.47). Catalysed by cysteine synthase: CLM_0866, cysK (CLM_0255), cysK (CLM_1330).

Reaction sequence 2 (genes listed for only part of it):
1) L-Aspartate => 4-Phospho-L-aspartate. ATP + L-Aspartate <=> ADP + 4-Phospho-L-aspartate (R00480, EC 2.7.2.4). Catalysed by aspartate kinase: dapG (CLM_2702), CLM_1881, lysC (CLM_3781).
2) 4-Phospho-L-aspartate => L-Aspartate 4-semialdehyde. L-Aspartate 4-semialdehyde + Orthophosphate + NADP+ <=> 4-Phospho-L-aspartate + NADPH + H+ (R02291, EC 1.2.1.11). Catalysed by aspartate-semialdehyde dehydrogenase: asd (CLM_3564).
3) L-Aspartate 4-semialdehyde <=> L-Homoserine. L-Homoserine + NAD+ <=> L-Aspartate 4-semialdehyde + NADH + H+ (R01773, EC 1.1.1.3). Catalysed by homoserine dehydrogenase: hom (CLM_1882), hom (CLM_2091). Alternatively: L-Homoserine + NADP+ <=> L-Aspartate 4-semialdehyde + NADPH + H+ (R01775, EC 1.1.1.3). Catalysed by homoserine dehydrogenase: hom.
4) L-Homoserine <=> O-Succinyl-L-homoserine. Succinyl-CoA + L-Homoserine <=> CoA + O-Succinyl-L-homoserine (R01777, EC 2.3.1.46). Catalysed by homoserine O-succinyltransferase/O-acetyltransferase: metA (CLM_2090).
5) O-Succinyl-L-homoserine => L-Cystathionine. Reaction R03260. No gene is listed for this step.
6) From the product of step 3: L-Homoserine => O-Phospho-L-homoserine. ATP + L-Homoserine <=> ADP + O-Phospho-L-homoserine (R01771, EC 2.7.1.39). Catalysed by homoserine kinase: thrB (CLM_1880).
7) O-Phospho-L-homoserine => L-Cystathionine. Reaction R13363. No gene is listed for this step.
8) L-Cystathionine => L-Homocysteine. L-Cystathionine + H2O <=> L-Homocysteine + Ammonia + Pyruvate (R01286, EC 4.4.1.13). Catalysed by cysteine-S-conjugate beta-lyase: metC (CLM_0868); cysteine-S-conjugate beta-lyase: CLM_1576, CLM_2181.
9) L-Homocysteine => L-Methionine. 5-Methyltetrahydrofolate + L-Homocysteine <=> Tetrahydrofolate + L-Methionine (R00946, EC 2.1.1.13). Catalysed by 5-methyltetrahydrofolate--homocysteine methyltransferase: CLM_1865.

Reaction sequence 3 (genes listed for only part of it):
1) L-Methionine => S-Adenosyl-L-methionine. Orthophosphate + Diphosphate + S-Adenosyl-L-methionine <=> ATP + L-Methionine + H2O (R00177, EC 2.5.1.6). Catalysed by S-adenosylmethionine synthetase: metK (CLM_0216).
2) S-Adenosyl-L-methionine => S-Adenosyl-L-homocysteine. Reaction R10404. No gene is listed for this step.
3) S-Adenosyl-L-homocysteine => S-Ribosyl-L-homocysteine. S-Adenosyl-L-homocysteine + H2O <=> S-Ribosyl-L-homocysteine + Adenine (R00194, EC 3.2.2.9). Catalysed by adenosylhomocysteine nucleosidase: mtnN (CLM_1708).
4) S-Ribosyl-L-homocysteine => L-Homocysteine. S-Ribosyl-L-homocysteine <=> (S)-4,5-Dihydroxypentane-2,3-dione + L-Homocysteine (R01291, EC 4.4.1.21). Catalysed by S-ribosylhomocysteine lyase: luxS (CLM_0867).
5) L-Homocysteine => L-Cystathionine. Reaction R10305. No gene is listed for this step.
6) L-Cystathionine <=> L-Cysteine. Reaction R01001. No gene is listed for this step.

Further reactions:
* S-Adenosyl-L-methionine => S-Adenosylmethioninamine. S-Adenosyl-L-methionine + H+ <=> S-Adenosylmethioninamine + CO2 (R00178, EC 4.1.1.50). Catalysed by S-adenosylmethionine decarboxylase: speD (CLM_3811).
* 5'-Methylthioadenosine => 5-Methylthio-D-ribose. 5'-Methylthioadenosine + H2O <=> Adenine + 5-Methylthio-D-ribose (R01401, EC 3.2.2.9). Catalysed by adenosylhomocysteine nucleosidase: mtnN.
* 5-Methylthio-D-ribose => S-Methyl-5-thio-D-ribose 1-phosphate. ATP + 5-Methylthio-D-ribose <=> ADP + S-Methyl-5-thio-D-ribose 1-phosphate (R04143, EC 2.7.1.100). Catalysed by 5-methylthioribose kinase: mtnK (CLM_1426).
* 5'-Methylthioadenosine => S-Methyl-5-thio-D-ribose 1-phosphate. 5'-Methylthioadenosine + Orthophosphate <=> Adenine + S-Methyl-5-thio-D-ribose 1-phosphate (R01402, EC 2.4.2.28). Catalysed by purine-nucleoside/S-methyl-5'-thioadenosine phosphorylase / adenosine deaminase: CLM_2833.
* S-Methyl-5-thio-D-ribose 1-phosphate <=> S-Methyl-5-thio-D-ribulose 1-phosphate (R04420, EC 5.3.1.23). Catalysed by methylthioribose-1-phosphate isomerase: mtnA (CLM_1427).
* L-Methionine => Methanethiol. L-Methionine + H2O <=> Methanethiol + Ammonia + 2-Oxobutanoate (R00654, EC 4.4.1.11). Catalysed by methionine-gamma-lyase: megL (CLM_0033).
* Methanethiol => L-Methionine. O-Acetyl-L-homoserine + Methanethiol <=> L-Methionine + Acetate (R00651, EC 2.5.1.49). Catalysed by O-acetylhomoserine (thiol)-lyase: CLM_2092.
* 5'-Methylthioadenosine => 5'-S-Methyl-5'-thioinosine. 5'-Methylthioadenosine + H2O <=> 5'-S-Methyl-5'-thioinosine + Ammonia (R09660, EC 3.5.4.31). Catalysed by 5-methylthioadenosine/S-adenosylhomocysteine deaminase: CLM_2387.
* S-Inosyl-L-homocysteine => S-Adenosyl-L-homocysteine. S-Adenosyl-L-homocysteine + H2O <=> S-Inosyl-L-homocysteine + Ammonia (R00193, EC 3.5.4.28). Catalysed by 5-methylthioadenosine/S-adenosylhomocysteine deaminase: CLM_2387.
* L-Homoserine => O-Acetyl-L-homoserine. Acetyl-CoA + L-Homoserine <=> CoA + O-Acetyl-L-homoserine (R01776, EC 2.3.1.31). Catalysed by homoserine O-succinyltransferase/O-acetyltransferase: metA.
* O-Acetyl-L-homoserine => L-Homocysteine. O-Acetyl-L-homoserine + Hydrogen sulfide <=> L-Homocysteine + Acetate (R01287, EC 2.5.1.49). Catalysed by O-acetylhomoserine (thiol)-lyase: CLM_2092.
* O-Acetyl-L-homoserine => L-Homocysteine. O-Acetyl-L-homoserine + Thiosulfate + Thioredoxin + H+ <=> L-Homocysteine + Sulfite + Thioredoxin disulfide + Acetate (R02026). Catalysed by O-acetylhomoserine (thiol)-lyase: CLM_2092.
* 2-Oxobutanoate <=> (S)-2-Aminobutanoate. (S)-2-Aminobutanoate + 2-Oxoglutarate <=> 2-Oxobutanoate + L-Glutamate (R10991, EC 2.6.1.42). Catalysed by branched-chain amino acid aminotransferase: ilvE (CLM_1051), CLM_3122.
* L-Cysteine <=> Pyruvate. L-Cysteine + H2O <=> Hydrogen sulfide + Pyruvate + Ammonia (R00782, EC 4.4.1.13). Catalysed by cysteine-S-conjugate beta-lyase: metC; cysteine-S-conjugate beta-lyase: CLM_1576, CLM_2181.
* 3-Sulfino-L-alanine <=> L-Alanine + Sulfur dioxide (R00863, EC 4.1.1.12). Catalysed by aspartate 4-decarboxylase: CLM_1317.
* 3-Sulfino-L-alanine => 3-Sulfinylpyruvate. 3-Sulfino-L-alanine + 2-Oxoglutarate <=> 3-Sulfinylpyruvate + L-Glutamate (R02619, EC 2.6.1.1). Catalysed by aspartate aminotransferase: aspB (CLM_2691), aspB (CLM_1961); aspartate aminotransferase: CLM_1169.
* Mercaptopyruvate => 3-Mercaptolactate. 3-Mercaptolactate + NAD+ <=> Mercaptopyruvate + NADH + H+ (R03104, EC 1.1.1.27). Catalysed by L-lactate dehydrogenase: ldh (CLM_1754).
* Mercaptopyruvate => Pyruvate. Mercaptopyruvate + Thioredoxin <=> Hydrogen sulfide + Pyruvate + Thioredoxin disulfide (R03105, EC 2.8.1.2). Catalysed by thiosulfate/3-mercaptopyruvate sulfurtransferase: CLM_0943, CLM_2978.
* L-Cysteine <=> Mercaptopyruvate. L-Cysteine + 2-Oxoglutarate <=> Mercaptopyruvate + Glutamate (R00896, EC 2.6.1.1). Catalysed by aspartate aminotransferase: aspB; aspartate aminotransferase: CLM_1169.
* L-Cysteate <=> 3-Sulfopyruvate. L-Cysteate + 2-Oxoglutarate <=> 3-Sulfopyruvate + L-Glutamate (R02433, EC 2.6.1.1). Catalysed by aspartate aminotransferase: aspB; aspartate aminotransferase: CLM_1169.
* L-Cystine => Thiocysteine. L-Cystine + H2O <=> Pyruvate + Ammonia + Thiocysteine (R02408, EC 4.4.1.13). Catalysed by cysteine-S-conjugate beta-lyase: metC; cysteine-S-conjugate beta-lyase: CLM_1576, CLM_2181.
* L-Serine => Dehydroalanine. L-Serine <=> Dehydroalanine + H2O (R00590, EC 4.3.1.17). Catalysed by L-serine dehydratase: sdhB (CLM_1369), sdhA (CLM_1370).
* 3-Phosphonooxypyruvate <=> 3-Phospho-D-glycerate. 3-Phospho-D-glycerate + NAD+ <=> 3-Phosphonooxypyruvate + NADH + H+ (R01513, EC 1.1.1.95). Catalysed by D-3-phosphoglycerate dehydrogenase / 2-oxoglutarate reductase: CLM_1283.
* O-Phospho-L-serine => L-Cysteine. O-Phospho-L-serine + Hydrogen sulfide <=> L-Cysteine + Orthophosphate (R07274, EC 2.5.1.47). Catalysed by cysteine synthase: CLM_0866, cysK.
* L-Methionine S-oxide => L-Methionine. L-Methionine + Thioredoxin disulfide + H2O <=> L-Methionine S-oxide + Thioredoxin (R02025, EC 1.8.4.14). Catalysed by L-methionine (R)-S-oxide reductase: CLM_3304.

The pathway described above: Cysteine and methionine metabolism - Clostridium botulinum A2
KEGG pathway cby00270
Class: Metabolism > Amino acid metabolism

Cysteine and methionine are sulfur-containing amino acids. Cysteine is synthesized from serine through different pathways in different organism groups. In bacteria and plants, cysteine is converted from serine (via acetylserine) by transfer of hydrogen sulfide. In animals, methionine-derived homocysteine is used as sulfur source and its condensation product with serine (cystathionine) is converted to cysteine. Cysteine is metabolized to pyruvate in multiple routes. Methionine is an essential amino acid, which animals cannot synthesize. In bacteria and plants, methionine is synthesized from aspartate. S-Adenosylmethionine (SAM), synthesized from methionine and ATP, is a methyl group donor in many important transfer reactions including DNA methylation for regulation of gene expression. SAM may also be used to regenerate methionine in the methionine salvage pathway.

Modules complete in this genome:
* Cysteine biosynthesis, serine => cysteine (M00021)
